Biotin metabolism in Prevotella bivia DSM 20514
Subsystem of 868129.3 (emmamglass/ProbioticsAndWomensHealth), a genome-scale metabolic model of Prevotella bivia DSM 20514. It holds 3 reactions and 2 genes.
The model file names no subsystems; reactions are grouped by the subsystem or pathway that their identifiers have in BiGG, VMH, KEGG or MetaCyc, so a group may be only a fragment of its pathway.
Identifiers like pmz:HMPREF0659_A5436 are KEGG genes, often of other species, which seem to stand in for this genome's matching genes.

reaction | equation | compartment | EC | gene rule | PMID
rxn00792_c: Biotin:CoA ligase (AMP-forming) | BIOT + ATP → Biotinyl-5-AMP + PPi | cytosol | 6.2.1.11, 6.3.4.10, 6.3.4.11 | pmz:HMPREF0659_A5436 | -
rxn06864_c: Biotinyl-5'-AMP:apo-[carboxylase] ligase (AMP-forming) | Apo-[carboxylase] + Biotinyl-5-AMP ⇌ Holo-[carboxylase] + AMP + 2 H+ | cytosol | 6.3.4.10, 6.3.4.11, 6.3.4.15 | pmz:HMPREF0659_A5436 | -
rxn02297_c: 6-Carboxyhexanoyl-Coa:L-Alanine C-Carboxyhexanoyltransferase (Decarboxylating) | Pimeloyl-CoA + L-Alanine + H+ ⇌ 8-Amino-7-oxononanoate + CoA + CO2 | cytosol | 2.3.1.47 | pje:CRM71_04460 | -